One subsystem of KBase model GCF_000463355.1, a genome-scale metabolic model of Streptococcus intermedius B196: 11 reactions and 12 genes.
The model file names no subsystems; reactions are grouped by the subsystem or pathway that their identifiers have in BiGG, VMH, KEGG or MetaCyc, so a group may be only a fragment of its pathway.

1. ATP:2-dehydro-3-deoxy-D-gluconate 6-phosphotransferase, EC 2.7.1.178, 2.7.1.45
   ATP + 2-keto-3-deoxygluconate ⇌ ADP + H+ + 2-Keto-3-deoxy-6-phosphogluconate  (cytosol)
   Genes: SIR_RS17595

2. 2-dehydro-3-deoxy-D-gluconate-6-phosphate D-glyceraldehyde-3-phosphate-lyase, EC 4.1.2.-, 4.1.2.14
   2-Keto-3-deoxy-6-phosphogluconate ⇌ Pyruvate + Glyceraldehyde3-phosphate  (cytosol)
   Genes: SIR_RS17600

3. sedoheptulose-7-phosphate:D-glyceraldehyde-3-phosphate glyceronetransferase, EC 2.2.1.2
   Glyceraldehyde3-phosphate + Sedoheptulose7-phosphate ⇌ D-fructose-6-phosphate + D-Erythrose4-phosphate  (cytosol)
   Genes: SIR_RS15245

4. 2-deoxy-D-ribose-5-phosphate acetaldehyde-lyase (D-glyceraldehyde-3-phosphate-forming), EC 4.1.2.4
   deoxyribose-5-phosphate ⇌ Acetaldehyde + Glyceraldehyde3-phosphate  (cytosol)
   Genes: SIR_RS14080

5. Sedoheptulose-7-phosphate:D-glyceraldehyde-3-phosphate glycolaldehyde transferase, EC 2.2.1.1
   Glyceraldehyde3-phosphate + Sedoheptulose7-phosphate ⇌ ribose-5-phosphate + D-Xylulose5-phosphate  (cytosol)
   Genes: SIR_RS18140

6. D-ribose-5-phosphate aldose-ketose-isomerase, EC 5.3.1.6
   ribose-5-phosphate ⇌ D-Ribulose5-phosphate  (cytosol)
   Genes: SIR_RS14930

7. D-Ribulose-5-phosphate 3-epimerase, EC 5.1.3.1
   D-Ribulose5-phosphate ⇌ D-Xylulose5-phosphate  (cytosol)
   Genes: SIR_RS10775

8. ATP:D-ribose-5-phosphate diphosphotransferase, EC 2.7.6.1
   ATP + ribose-5-phosphate ⇌ AMP + H+ + PRPP  (cytosol)
   Genes: SIR_RS12625 and SIR_RS09945

9. beta-D-Glucose-6-phosphate:NADP+ 1-oxoreductase, EC 1.1.1.49
   NADP + beta-D-Glucose 6-phosphate ⇌ NADPH + H+ + 6-phospho-D-glucono-1-5-lactone  (cytosol)
   Genes: SIR_RS12770

10. 6-Phospho-D-glucono-1,5-lactone lactonohydrolase, EC 3.1.1.31
   H2O + 6-phospho-D-glucono-1-5-lactone → H+ + 6-Phospho-D-gluconate  (cytosol)
   Genes: SIR_RS15325

11. 6-Phospho-D-gluconate:NADP+ 2-oxidoreductase (decarboxylating), EC 1.1.1.351, 1.1.1.44
   NADP + 6-Phospho-D-gluconate → NADPH + CO2 + D-Ribulose5-phosphate  (cytosol)
   Genes: SIR_RS11510

Genes: SIR_RS17600, SIR_RS14930, SIR_RS17595, SIR_RS10775, SIR_RS15325, SIR_RS15245, SIR_RS14080, SIR_RS12625, SIR_RS09945, SIR_RS11510, SIR_RS18140, SIR_RS12770

Subsystem: Pentose phosphate pathway